Sulfur metabolism in Prevotella sp. CAG:891 (metagenomic species pangenome msp_0475)
Subsystem of Gut microbiome atlas model msp_0475, a genome-scale metabolic model of Prevotella sp. CAG:891 (metagenomic species pangenome msp_0475). It holds 3 reactions.
The model file names no subsystems; reactions are grouped by the subsystem or pathway that their identifiers have in BiGG, VMH, KEGG or MetaCyc, so a group may be only a fragment of its pathway.

1. 3'-Phospho-5'-adenylyl sulfate 3'(2')-phosphohydrolase (rxn00360), EC 3.1.3.7
   H2O + 3-phosphoadenylylsulfate => Phosphate + H+ + APS  (cytosol)

2. Sulfur:oxygen oxidoreductase (rxn00565), EC 1.13.11.18
   H2O + O2 + S => H+ + Sulfite  (cytosol)

3. thiosulfate:cyanide sulfurtranserase (rxn01416), EC 2.8.1.1
   Sulfite + Thiocyanate => HCN + H2S2O3  (cytosol)